One subsystem of workspaceTestingODEs20thAug (franciscozorrilla/Chalmers-iGEM2018), a genome-scale metabolic model of an organism or community that the file does not name: 28 reactions.

1. HMR_4239, EC 1.2.4.2
   2-oxoadipate + CoA + NAD+ <=> CO2 + glutaryl-CoA + H+ + NADH  (mitochondria)

2. HMR_6415, EC 2.3.1.61
   CoA + S-glutaryldihydrolipoamide <=> dihydrolipoamide + glutaryl-CoA  (mitochondria)

3. HMR_4599, EC 1.2.4.2
   2-oxoadipate + lipoamide <=> CO2 + S-glutaryldihydrolipoamide  (mitochondria)

4. HMR_4740, EC 1.14.17.1
   1-piperideine-6-carboxylate + H2O <=> 2-aminoadipate 6-semialdehyde  (cytosol)

5. HMR_4737, EC 1.2.1.31
   2-aminoadipate 6-semialdehyde + H2O + NAD+ <=> H+ + L-2-aminoadipate + NADH  (cytosol)

6. HMR_6974
   lysine <=> [protein]-L-lysine + H2O  (cytosol)

7. HMR 6975, EC 2.1.1.43
   [protein]-L-lysine + SAM <=> [protein]-N6-methyl-L-lysine + SAH  (cytosol)

8. S-Adenosyl-L-Methionine:Cytochrome-C-L-Lysine N6-Methyltransferase, EC 2.1.1.43
   [protein]-N6-methyl-L-lysine + SAM <=> [protein]-N6,N6-dimethyl-L-lysine + SAH  (cytosol)

9. S-Adenosyl-L-Methionine:Cytochrome-C-L-Lysine N6-Methyltransferase, EC 2.1.1.43
   [protein]-N6,N6-dimethyl-L-lysine + H+ + SAM <=> [protein]-N6,N6,N6-trimethyl-L-lysine + SAH  (cytosol)

10. Signal Peptidase I, EC 3.4.21.89
   [protein]-N6,N6,N6-trimethyl-L-lysine + H2O <=> 2 H+ + N6,N6,N6-trimethyl-L-lysine  (cytosol)

11. HMR_6979, EC 1.14.11.8
   AKG + N6,N6,N6-trimethyl-L-lysine + O2 <=> 3-hydroxy-N6,N6,N6-trimethyl-L-lysine + CO2 + succinate  (cytosol)

12. HMR_6980, EC 2.1.2.1
   3-hydroxy-N6,N6,N6-trimethyl-L-lysine + H+ <=> 4-trimethylammoniobutanal + glycine  (cytosol)

13. HMR_6981, EC 1.2.1.47
   4-trimethylammoniobutanal + H2O + NAD+ <=> gamma-butyrobetaine + 2 H+ + NADH  (cytosol)

14. HMR_6983, EC 1.14.11.4
   [protein]-L-lysine + AKG + 2 H+ + O2 <=> CO2 + H2O + procollagen-5-hydroxy-L-lysine + succinate  (cytosol)

15. HMR_6984, EC 2.4.1.50
   procollagen-5-hydroxy-L-lysine + UDP-galactose <=> 5-(D-galactosyloxy)-L-lysine-procollagen + UDP  (cytosol)

16. HMR_6985, EC 2.4.1.66
   5-(D-galactosyloxy)-L-lysine-procollagen + UDP-glucose <=> 1,2-D-glucosyl-5-D-(galactosyloxy)-L-lysine-procollagen + UDP  (cytosol)

17. HMR_8017
   H2O + lysine + O2 <=> 6-amino-2-oxohexanoate + H2O2 + NH3  (peroxisome)

18. HMR_8018
   6-amino-2-oxohexanoate <=> delta1-piperideine-2-carboxylate + H2O  (peroxisome)

19. HMR_8019
   delta1-piperideine-2-carboxylate + H+ + NADH <=> L-pipecolate + NAD+  (peroxisome)

20. HMR_8021, EC 1.5.3.1, 1.5.3.7
   L-pipecolate + O2 <=> 1-piperideine-6-carboxylate + H2O2  (peroxisome)

21. HMR_8025, EC 2.1.1.43
   [protein]-L-lysine + SAM <=> histone-N6-methyl-L-lysine + SAH  (nucleus)

22. HMR_8026, EC 2.1.1.43
   histone-N6-methyl-L-lysine + SAM <=> [protein]-N6,N6-dimethyl-L-lysine + SAH  (nucleus)

23. HMR_8027, EC 2.1.1.43
   [protein]-N6,N6-dimethyl-L-lysine + SAM <=> [protein]-N6,N6,N6-trimethyl-L-lysine + SAH  (nucleus)

24. HMR_8029, EC 3.4.21.89
   [protein]-N6,N6,N6-trimethyl-L-lysine + H2O <=> H+ + N6,N6,N6-trimethyl-L-lysine + peptide sans lysine  (endoplasmic reticulum)

25. HMR_4288, EC 1.5.1.8
   AKG + H+ + lysine + NADPH <=> H2O + NADP+ + saccharopine  (mitochondria)

26. HMR_4667, EC 1.5.1.9
   H2O + NAD+ + saccharopine <=> 2-aminoadipate 6-semialdehyde + glutamate + H+ + NADH  (mitochondria)

27. HMR_4739, EC 1.2.1.31
   2-aminoadipate 6-semialdehyde + H2O + NAD+ <=> H+ + L-2-aminoadipate + NADH  (mitochondria)

28. HMR_4597, EC 2.6.1.39
   2-oxoadipate + glutamate <=> AKG + L-2-aminoadipate  (mitochondria)

Subsystem: Lysine metabolism